One subsystem of 2702.425 (emmamglass/bacterialvaginosis_interactions), a genome-scale metabolic model of Gardnerella vaginalis: 64 reactions.
The model file names no subsystems; reactions are grouped by the subsystem or pathway that their identifiers have in BiGG, VMH, KEGG or MetaCyc, so a group may be only a fragment of its pathway.

1. 3-Methyl-2-oxopentanoate transport, diffusion, mitochondrial
   3MOP [extracellular] <-> 3MOP [cytosol]

2. Dipeptide transport (ala-leu)
   L-ala-L-leu [extracellular] <-> L-ala-L-leu [cytosol]

3. Intracellular_FADH2_transport
   FADH2 [extracellular] <-> FADH2 [cytosol]

4. Acyl-[acyl-carrier-protein] transporter, mitochondrial
   hexadecanoyl-acp [extracellular] <-> hexadecanoyl-acp [cytosol]

5. Dipeptide transport (ala-his)
   L-ala-L-his [extracellular] <-> L-ala-L-his [cytosol]

6. calcium (Ca+2) transport via diffusion (extracellular to periplasm)
   Ca2+ [extracellular] <-> Ca2+ [cytosol]

7. -
   Malonyl-CoA [extracellular] <-> Malonyl-CoA [cytosol]

8. squalene endoplamic reticular transport
   Supraene [extracellular] <-> Supraene [cytosol]

9. 5-Methyltetrahydrofolate mitochondrial transport via diffusion
   5-Methyltetrahydrofolate [extracellular] <-> 5-Methyltetrahydrofolate [cytosol]

10. JM_Cre_733
   Oxaloacetate [extracellular] + H+ [extracellular] + Citrate [extracellular] <-> Citrate [cytosol] + Oxaloacetate [cytosol] + H+ [cytosol]

11. malate/oxaloacetate shuttle
   Oxaloacetate [extracellular] + L-Malate [extracellular] <-> Oxaloacetate [cytosol] + L-Malate [cytosol]

12. Dipeptide transport (ala-gln)
   L-ala-L-gln [extracellular] <-> L-ala-L-gln [cytosol]

13. catechol transport via diffusion ( periplasm)
   Catechol [extracellular] <-> Catechol [cytosol]

14. Dipeptide transport (met-ala)
   L-met-L-ala [extracellular] <-> L-met-L-ala [cytosol]

15. Trans-Rxnbwi-115525.Ce.Maizeexp.Mg+2_Mg+2
   Mg [extracellular] + H+ [extracellular] <-> H+ [cytosol] + Mg [cytosol]

16. Quinolinate reversible mitochondrial transport
   Quinolinate [extracellular] <-> Quinolinate [cytosol]

17. L-Prolinylglycine transport via diffusion (extracellular to periplasm)
   L-Prolinylglycine [extracellular] <-> L-Prolinylglycine [cytosol]

18. D-alanyl-D-alanine (DalaDala) transport via diffusion (extracellular to periplasm)
   Ala-Ala [extracellular] <-> Ala-Ala [cytosol]

19. TRANS-RXN0-480.cp
   Selenocysteine [extracellular] <-> Selenocysteine [cytosol]

20. farnesyl diphosphate transport (mitochondrial)
   Farnesyldiphosphate [extracellular] <-> Farnesyldiphosphate [cytosol]

21. Chloride/Proton Antiport
   2 Cl- [extracellular] + H+ [extracellular] <-> H+ [cytosol] + 2 Cl- [cytosol]

22. Fe (III) Reductase (methylmenaquinone 7: 2H per 2 e-)
   methymenaquinol 7 [extracellular] + 2 fe3 [extracellular] <-> methylmenaquinone 7 [cytosol] + 2 H+ [cytosol] + 2 Fe2+ [cytosol]

23. Sulfite Reductase (methylmenaquinone)
   Sulfite [extracellular] + 3 methymenaquinol 7 [extracellular] <-> 3 H2O [cytosol] + H2S [cytosol] + 3 methylmenaquinone 7 [cytosol]

24. Tetrathionate Reductase
   Tetrathionate [extracellular] + methymenaquinol 7 [extracellular] <-> 2 H2S2O3 [cytosol] + methylmenaquinone 7 [cytosol]

25. Co(III) Reductase: S. oneidensis
   2 Co3+ [extracellular] + methymenaquinol 7 [extracellular] <-> 2 H+ [cytosol] + 2 Co2+ [cytosol] + methylmenaquinone 7 [cytosol]

26. cobalt (Co+2) transport via diffusion (extracellular to periplasm)
   Co2+ [extracellular] <-> Co2+ [cytosol]

27. all-trans-Octaprenyl diphosphate
   Farnesylfarnesylgeraniol [extracellular] <-> Farnesylfarnesylgeraniol [cytosol]

28. sulfate transport exchange via proton symport
   H+ [extracellular] + Sulfite [extracellular] <-> H+ [cytosol] + Sulfite [cytosol]

29. Mitochondrial thiamine pyrophosphate carrier 1
   TPP [extracellular] <-> TPP [cytosol]

30. Transport of dethiobiotin, mitochondrial
   Dethiobiotin [extracellular] <-> Dethiobiotin [cytosol]

31. Acyl-[acyl-carrier-protein] transporter, mitochondrial
   Acetyl-ACP [extracellular] <-> Acetyl-ACP [cytosol]

32. fatty acid peroxisomal transport via ABC system
   Tetradecenoyl-CoA [extracellular] + H2O [extracellular] + ATP [cytosol] <-> Tetradecenoyl-CoA [cytosol] + ADP [cytosol] + Phosphate [cytosol] + H+ [cytosol]

33. manganese transport in via permease (no H+)
   Mn2+ [extracellular] <-> Mn2+ [cytosol]

34. sphinganine 1-phosphate endoplasmic reticular transport
   Sphinganine 1-phosphate [extracellular] <-> Sphinganine 1-phosphate [cytosol]

35. LalaDgluMdapDala (pentapeptide) transport via diffusion (extracellular to periplasm)
   L-alanine-D-glutamate-meso-2,6-diaminoheptanedioate-D-alanine [extracellular] <-> L-alanine-D-glutamate-meso-2,6-diaminoheptanedioate-D-alanine [cytosol]

36. Light_rxn_1
   2 NADPH [cytosol] + O2 [cytosol] + 14 H+ [cytosol] -> 2 H2O [extracellular] + 2 NADP [cytosol] + 12 H+ [extracellular]

37. fatty acid peroxisomal transport
   tetracosanoate [extracellular] <-> tetracosanoate [cytosol]

38. glycerophoglycerol transport via diffusion (extracellular to periplasm)
   Glycerophosphoglycerol [extracellular] <-> Glycerophosphoglycerol [cytosol]

39. rxn11316
   3-Methyl-2-oxobutanoate [extracellular] <-> 3-Methyl-2-oxobutanoate [cytosol]

40. Fructoselysine transport via proton symport (periplasm)
   fructoselysine [extracellular] + H+ [extracellular] <-> H+ [cytosol] + fructoselysine [cytosol]

41. Trans-Rxnavi-26433.Ce.Brachyexp.Cpd0-1133_Cpd0-1133
   Celloheptaose [extracellular] <-> Celloheptaose [cytosol]

42. sulfate transport via sodium symport
   Sulfate [extracellular] + 2 Na+ [extracellular] <-> Sulfate [cytosol] + 2 Na+ [cytosol]

43. dAMP transport via diffusion (extracellular to periplasm)
   dAMP [extracellular] <-> dAMP [cytosol]

44. TRANS-RXN0-479.cp
   Selenite [extracellular] + H2O [extracellular] + ATP [cytosol] <-> ADP [cytosol] + Phosphate [cytosol] + H+ [cytosol] + Selenite [cytosol]

45. Trans-Rxnbwi-115630.Ce.Maizeexp.Udp-N-Acetyl-D-Glucosamine_Udp-N-Acetyl-D-Glucosamine
   UDP-N-acetylglucosamine [extracellular] <-> UDP-N-acetylglucosamine [cytosol]

46. L-asparagine transport via ABC system (periplasm), EC 3.6.3.21
   H2O [extracellular] + ATP [cytosol] + L-Asparagine [extracellular] -> ADP [cytosol] + Phosphate [cytosol] + H+ [cytosol] + L-Asparagine [cytosol]

47. Cotransport of L-leucine and H+
   2 H+ [extracellular] + 2 L-Leucine [extracellular] <-> 2 H+ [cytosol] + 2 L-Leucine [cytosol]

48. sodium independent glutamine/arginine exchange
   L-Arginine [extracellular] + L-Glutamine [extracellular] <-> L-Arginine [cytosol] + L-Glutamine [cytosol]

49. -
   L-Glutamate [extracellular] + L-Proline [extracellular] <-> L-Glutamate [cytosol] + L-Proline [cytosol]

50. aspartate-glutamate peroxisomal shuttle
   L-Glutamate [extracellular] + L-Aspartate [extracellular] <-> L-Glutamate [cytosol] + L-Aspartate [cytosol]

51. Trans-Rxnbwi-115637.Ce.Maizeexp.Val_Val
   H+ [extracellular] + L-Valine [extracellular] <-> H+ [cytosol] + L-Valine [cytosol]

52. Cotransport of L-serine and H+
   2 L-Serine [extracellular] + 2 H+ [extracellular] <-> 2 L-Serine [cytosol] + 2 H+ [cytosol]

53. Cotransport of L-methionine and H+
   2 L-Methionine [extracellular] + 2 H+ [extracellular] <-> 2 L-Methionine [cytosol] + 2 H+ [cytosol]

54. Trans-Rxnbwi-115637.Ce.Maizeexp.Thr_Thr
   H+ [extracellular] + L-Threonine [extracellular] <-> H+ [cytosol] + L-Threonine [cytosol]

55. Cotransport of L-phenylalanine and H+
   2 L-Phenylalanine [extracellular] + 2 H+ [extracellular] <-> 2 L-Phenylalanine [cytosol] + 2 H+ [cytosol]

56. glucose transport via diffusion (extracellular to periplasm)
   D-Glucose [extracellular] <-> D-Glucose [cytosol]

57. Cotransport of L-alanine and H+
   2 L-Alanine [extracellular] + 2 H+ [extracellular] <-> 2 L-Alanine [cytosol] + 2 H+ [cytosol]

58. L-Lysine Transport Out Via Proton Antiport Reversible
   L-Lysine [extracellular] + H+ [extracellular] <-> L-Lysine [cytosol] + H+ [cytosol]

59. L-tyrosine transport via diffusion (extracellular to periplasm)
   L-Tyrosine [extracellular] <-> L-Tyrosine [cytosol]

60. Trans-Rxnbwi-115637.Ce.Maizeexp.Trp_Trp, EC 2.A.3.1.-
   L-Tryptophan [extracellular] + H+ [extracellular] <-> L-Tryptophan [cytosol] + H+ [cytosol]

61. Cotransport of L-histidine and H+
   2 H+ [extracellular] + 2 L-Histidine [extracellular] <-> 2 H+ [cytosol] + 2 L-Histidine [cytosol]

62. Cotransport of L-cysteine and H+
   2 H+ [extracellular] + 2 L-Cysteine [extracellular] <-> 2 H+ [cytosol] + 2 L-Cysteine [cytosol]

63. Cotransport of L-glycine and H+
   2 Glycine [extracellular] + 2 H+ [extracellular] <-> 2 Glycine [cytosol] + 2 H+ [cytosol]

64. L-Isoleucine Transport In Via Sodium Symport
   L-Isoleucine [extracellular] + Na+ [extracellular] <-> L-Isoleucine [cytosol] + Na+ [cytosol]

Subsystem: Transport